Nostoc-punctiforme (paromita98/RECONSTRUCTION-OF-GENOME-SCALE-METABOLIC-MODEL): (R)-cysteate degradation
Organism: Nostoc punctiforme
7 reactions and 3 genes.

1. L-Aspartate:2-oxoglutarate aminotransferase (rxn00260_c0), EC 2.6.1.1
   2-Oxoglutarate + L-Aspartate <-> L-Glutamate + Oxaloacetate  (cytosol)
   Genes: NC_010628_1_241149_239992

2. L-Phenylalanine:2-oxoglutarate aminotransferase (rxn00493_c0), EC 2.6.1.1, 2.6.1.57, 2.6.1.27
   2-Oxoglutarate + L-Phenylalanine <-> L-Glutamate + Phenylpyruvate  (cytosol)
   Genes: NC_010628_1_241149_239992 or NC_010628_1_4978524_4977415

3. L-Tyrosine:2-oxoglutarate aminotransferase (rxn00527_c0), EC 2.6.1.1
   2-Oxoglutarate + L-Tyrosine <-> L-Glutamate + p-hydroxyphenylpyruvate  (cytosol)
   Genes: NC_010628_1_241149_239992 or NC_010628_1_4978524_4977415

4. L-Cysteine:2-oxoglutarate aminotransferase (rxn00647_c0), EC 2.6.1.1
   2-Oxoglutarate + L-Cysteine <-> L-Glutamate + Mercaptopyruvate  (cytosol)
   Genes: NC_010628_1_241149_239992 or NC_010628_1_5222680_5223762

5. L-Cysteate:2-oxoglutarate aminotransferase (rxn01757_c0), EC 2.6.1.1
   2-Oxoglutarate + L-Cysteate <-> L-Glutamate + 3-Sulfopyruvate  (cytosol)
   Genes: NC_010628_1_241149_239992

6. 3-Sulfino-L-alanine:2-oxoglutarate aminotransferase (rxn01906_c0), EC 2.6.1.1
   2-Oxoglutarate + 3-Sulfinoalanine <-> L-Glutamate + 3-Sulfinopyruvate  (cytosol)
   Genes: NC_010628_1_241149_239992

7. L-erythro-4-Hydroxyglutamate:2-oxoglutarate aminotransferase (rxn15507_c0), EC 2.6.1.1
   2-Oxoglutarate + (2S,4R)-2-amino-4-hydroxypentanedioate <-> L-Glutamate + (2R)-2-hydroxy-4-oxopentanedioate  (cytosol)
   Genes: NC_010628_1_241149_239992

Genes: NC_010628_1_241149_239992, NC_010628_1_4978524_4977415, NC_010628_1_5222680_5223762